One subsystem of SRR9220542.asm1 (Gibbons-Lab/2021_microbiome_course_data), a genome-scale metabolic model of an organism or community that the file does not name: 8 reactions and 3 genes.
The model file names no subsystems; reactions are grouped by the subsystem or pathway that their identifiers have in BiGG, VMH, KEGG or MetaCyc, so a group may be only a fragment of its pathway.

1. FMN dependent monooxygenase  ethanesulfonate
   Ethanesulfonate + Flavin mononucleotide reduced C17H21N4O9P + O2 => Acetaldehyde + FMN C17H19N4O9P + H2O + H+ + Sulfite  (cytosol)
   Genes: k141_19_27

2. Sulfite reductase  NADPH2, EC 1.8.1.2
   3 H2O + Hydrogen sulfide + 3 NADP+ <=> 5 H+ + 3 NADPH + Sulfite  (cytosol)
   Genes: k141_133_110 or k141_133_111

3. FMN dependent monooxygenase  butanesulfonate
   Butanesulfonate + Flavin mononucleotide reduced C17H21N4O9P + O2 => Butanal + FMN C17H19N4O9P + H2O + H+ + Sulfite  (cytosol)
   Genes: k141_19_27

4. FMN dependent monooxygenase  hexanesulfonate
   Flavin mononucleotide reduced C17H21N4O9P + Hexanesulfonate + O2 => FMN C17H19N4O9P + H2O + H+ + Hexanal + Sulfite  (cytosol)
   Genes: k141_19_27

5. FMN dependent monooxygenase  taurine
   Flavin mononucleotide reduced C17H21N4O9P + O2 + Taurine => Aminoacetaldehyde C2H5NO + FMN C17H19N4O9P + H2O + H+ + Sulfite  (cytosol)
   Genes: k141_19_27

6. FMN dependent monooxygenase  sulfoacetate
   Flavin mononucleotide reduced C17H21N4O9P + O2 + Sulfoacetate => FMN C17H19N4O9P + Glyoxylate + H2O + H+ + Sulfite  (cytosol)
   Genes: k141_19_27

7. FMN dependent monooxygenase  isethionate
   Flavin mononucleotide reduced C17H21N4O9P + Isethionate + O2 => FMN C17H19N4O9P + Glycolaldehyde + H2O + H+ + Sulfite  (cytosol)
   Genes: k141_19_27

8. FmnRD dependent monooxygenase  methanesulfonate
   Flavin mononucleotide reduced C17H21N4O9P + Methanesulfonate + O2 => Formaldehyde + FMN C17H19N4O9P + H2O + H+ + Sulfite  (cytosol)
   Genes: k141_19_27

Genes: k141_19_27, k141_133_110, k141_133_111

Subsystem: Phosphate and sulfur